Cardiolipin Biosynthesis CL(i-13:0/21:0/a-21:0/23:0) (SMP0253093)

Organism: Homo sapiens
Category: Metabolite Pathway / Metabolic

Summary
Cardiolipin (CL) is an important component of the inner mitochondrial membrane where it constitutes about 20% of the total lipid composition. It is essential for the optimal function of numerous enzymes that are involved in mitochondrial energy metabolism (Wikipedia). Cardiolipin biosynthesis occurs mainly in the mitochondria, but there also exists an alternative synthesis route for CDP-diacylglycerol that takes place in the endoplasmic reticulum. This second route may supplement this pathway. All membrane-localized enzymes are coloured dark green in the image. First, dihydroxyacetone phosphate (or glycerone phosphate) from glycolysis is used by the cytosolic enzyme glycerol-3-phosphate dehydrogenase [NAD(+)] to synthesize sn-glycerol 3-phosphate. Second, the mitochondrial outer membrane enzyme glycerol-3-phosphate acyltransferase esterifies an acyl-group to the sn-1 position of sn-glycerol 3-phosphate to form 1-acyl-sn-glycerol 3-phosphate (lysophosphatidic acid or LPA). Third, the enzyme 1-acyl-sn-glycerol-3-phosphate acyltransferase converts LPA into phosphatidic acid (PA or 1,2-diacyl-sn-glycerol 3-phosphate) by esterifying an acyl-group to the sn-2 position of the glycerol backbone. PA is then transferred to the inner mitochondrial membrane to continue cardiolipin synthesis. Fourth, magnesium-dependent phosphatidate cytidylyltransferase catalyzes the conversion of PA into CDP-diacylglycerol. Fifth, CDP-diacylglycerol--glycerol-3-phosphate 3-phosphatidyltransferase synthesizes phosphatidylglycerophosphate (PGP). Sixth, phosphatidylglycerophosphatase and protein-tyrosine phosphatase dephosphorylates PGP to form phosphatidylglycerol (PG). Last, cardiolipin synthase catalyzes the synthesis of cardiolipin by transferring a phosphatidyl group from a second CDP-diacylglycerol to PG. It requires a divalent metal cation cofactor.

References
PMID 16678169, PMID 21173190, PMID 22409430, PMID 16460752, PMID 24549054, PMID 7772607, PMID 14702039, PMID 17974005